One subsystem of S2_minglc_871_04-11-2021 (andreas-wagner-uzh/community-assembly-2022), a genome-scale metabolic model of an organism or community that the file does not name: 7 reactions.
The model file names no subsystems; reactions are grouped by the subsystem or pathway that their identifiers have in BiGG, VMH, KEGG or MetaCyc, so a group may be only a fragment of its pathway.

- NAD + Gulonate <=> NADH + H+ + 3dhguln in the cytosol. L-Gulonate:NAD+ 3-oxidoreductase, no gene assigned.
- NADP + Xylitol <=> NADPH + H+ + xyl-D in the cytosol. Xylitol:NADP+ oxidoreductase, no gene assigned.
- NADP + xyl-D <=> NADPH + H+ + D-Xylonolactone in the cytosol. D-xylose:NADP+ 1-oxidoreductase, no gene assigned.
- NAD + D-Lyxitol <=> NADH + H+ + xylu-D in the cytosol. D-arabinitol:NAD 4-oxidoreductase, no gene assigned.
- NADP + galctn-L <=> NADPH + H+ + galur in the cytosol. rxn07491, no gene assigned.
- H2O + NADP + 2,5-Dioxopentanoate <=> NADPH + 2-Oxoglutarate + H+ in the cytosol. 2,5-dioxopentanoate:NADP+ 5-oxidoreductase, no gene assigned.
- NAD + L-Lyxitol <=> NADH + H+ + xylu-L in the cytosol. L-Arabitol:NAD+ 4-oxidoreductase (L-xylulose-forming), no gene assigned.

Subsystem: Pentose and glucuronate interconversions